One subsystem of ModelinRefCondition_ctp_c (bgoli/cbmpy-dev), a genome-scale metabolic model of an organism or community that the file does not name: 5 reactions.
The model file names no subsystems; reactions are grouped by the subsystem or pathway that their identifiers have in BiGG, VMH, KEGG or MetaCyc, so a group may be only a fragment of its pathway.

- 2 H+ + 2 Reduced ferredoxin + Nitrate -> H2O + 2 Oxidized ferredoxin + Nitric acid in the cytosol. ferredoxin-nitrate reductase (EC 1.7.7.2), no gene assigned.
- 8 H+ + 6 Reduced ferredoxin + Nitric acid -> 2 H2O + Ammonium + 6 Oxidized ferredoxin in the cytosol. Ferredoxin-Nitrite Reductase (EC 1.7.7.1), no gene assigned.
- 3 H+ + Bicarbonate + Cyanate -> 2 CO2 + Ammonium in the cytosol. Cyanate aminohydrolase (EC 4.2.1.104), no gene assigned.
- 2 H+ + 2-Oxoglutarate + L-Glutamine + 2 Reduced ferredoxin -> 2 L-Glutamate + 2 Oxidized ferredoxin in the cytosol. L-glutamate_ferredoxin oxidoreductase (EC 1.4.7.1), no gene assigned.
- Nicotinamide adenine dinucleotide - reduced + CO2 + Ammonium + 5,10-Methylenetetrahydrofolate -> Nicotinamide adenine dinucleotide + 5,6,7,8-Tetrahydrofolate + Glycine in the cytosol. glycine cleavage system, cytosol (EC 1.4.4.2, 1.8.1.4, 2.1.2.10), no gene assigned.

Subsystem: Nitrogen metabolism